trp_ana (SBRG/MetPath): Tyrosine, Tryptophan, and Phenylalanine Metabolism
Organism: Escherichia coli str. K-12 substr. MG1655
23 reactions and 24 genes.

- D-Erythrose 4-phosphate + H2O + Phosphoenolpyruvate -> 2-Dehydro-3-deoxy-D-arabino-heptonate 7-phosphate + Phosphate in the cytosol. 3-deoxy-D-arabino-heptulosonate 7-phosphate synthetase (EC 2.5.1.54), encoded by aroF or aroG or aroH.
- 2-Dehydro-3-deoxy-D-arabino-heptonate 7-phosphate -> 3-Dehydroquinate + Phosphate in the cytosol. 3-dehydroquinate synthase (EC 4.2.3.4), encoded by aroB.
- 3-Dehydroquinate -> 3-Dehydroshikimate + H2O in the cytosol. 3-dehydroquinate dehydratase, irreversible (EC 4.2.1.10), encoded by aroD.
- 3-Dehydroshikimate + H+ + Nicotinamide adenine dinucleotide phosphate - reduced <-> Nicotinamide adenine dinucleotide phosphate + Shikimate in the cytosol. Shikimate dehydrogenase (EC 1.1.1.25, 1.1.1.282), encoded by ydiB or aroE.
- ATP + Shikimate -> ADP + H+ + Shikimate 5-phosphate in the cytosol. Shikimate kinase (EC 2.7.1.71), encoded by aroK or aroL.
- Phosphoenolpyruvate + Shikimate 5-phosphate <-> 5-O-(1-Carboxyvinyl)-3-phosphoshikimate + Phosphate in the cytosol. 3-phosphoshikimate 1-carboxyvinyltransferase (EC 2.5.1.19), encoded by aroA.
- 5-O-(1-Carboxyvinyl)-3-phosphoshikimate -> Chorismate + Phosphate in the cytosol. Chorismate synthase (EC 4.2.3.5), encoded by aroC.
- Chorismate + L-Glutamine -> Anthranilate + L-Glutamate + H+ + Pyruvate in the cytosol. Anthranilate synthase (EC 4.1.3.27), encoded by trpD and trpE.
- Acetyl-CoA + Anthranilate -> N-Acetylanthranilate + Coenzyme A in the cytosol. Acetyl-CoA:anthranilate acetyltransferase, encoded by nhoA.
- Anthranilate + 5-Phospho-alpha-D-ribose 1-diphosphate -> Diphosphate + N-(5-Phospho-D-ribosyl)anthranilate in the cytosol. Anthranilate phosphoribosyltransferase (EC 2.4.2.18), encoded by trpD.
- N-(5-Phospho-D-ribosyl)anthranilate -> 1-(2-Carboxyphenylamino)-1-deoxy-D-ribulose 5-phosphate in the cytosol. Phosphoribosylanthranilate isomerase (irreversible) (EC 5.3.1.24), encoded by trpC.
- 1-(2-Carboxyphenylamino)-1-deoxy-D-ribulose 5-phosphate + H+ -> C'-(3-Indolyl)-glycerol 3-phosphate + CO2 + H2O in the cytosol. Indole-3-glycerol-phosphate synthase (EC 4.1.1.48), encoded by trpC.
- C'-(3-Indolyl)-glycerol 3-phosphate + L-Serine -> Glyceraldehyde 3-phosphate + H2O + L-Tryptophan in the cytosol. Tryptophan synthase (indoleglycerol phosphate) (EC 4.2.1.20), encoded by trpA and trpB.
- H2O + L-Tryptophan <-> Indole + Ammonium + Pyruvate in the cytosol. Tryptophanase (L-tryptophan) (EC 4.1.99.1), encoded by tnaA.
- Indole + L-Serine -> H2O + L-Tryptophan in the cytosol. Tryptophan synthase (indole) (EC 4.2.1.122, 4.2.1.20), encoded by trpA and trpB.
- C'-(3-Indolyl)-glycerol 3-phosphate -> Glyceraldehyde 3-phosphate + Indole in the cytosol. Tryptophan synthase (indoleglycerol phosphate) (EC 4.1.2.8, 4.2.1.20), encoded by trpA and trpB.
- 2-Oxoglutarate + L-Phenylalanine <-> L-Glutamate + Phenylpyruvate in the cytosol. Phenylalanine transaminase (EC 2.6.1.1, 2.6.1.5, 2.6.1.57), encoded by tyrB or aspC or ilvE.
- 2-Oxoglutarate + L-Tyrosine <-> 3-(4-Hydroxyphenyl)pyruvate + L-Glutamate in the cytosol. Tyrosine transaminase (EC 2.6.1.1, 2.6.1.5, 2.6.1.57), encoded by tyrB or aspC.
- Chorismate -> Prephenate in the cytosol. Chorismate mutase (EC 5.4.99.5), encoded by pheA or tyrA.
- Nicotinamide adenine dinucleotide + Prephenate -> 3-(4-Hydroxyphenyl)pyruvate + CO2 + Nicotinamide adenine dinucleotide - reduced in the cytosol. Prephenate dehydrogenase (EC 1.3.1.12), encoded by tyrA.
- H+ + Prephenate -> CO2 + H2O + Phenylpyruvate in the cytosol. Prephenate dehydratase (EC 4.2.1.51, 4.2.1.91), encoded by pheA.
- Nicotinamide adenine dinucleotide + Quinate <-> 3-Dehydroquinate + 2 H+ + Nicotinamide adenine dinucleotide - reduced in the cytosol. Quinate dehydrogenase (EC 1.1.1.24, 1.1.1.282), encoded by ydiB.
- H2O + Phosphotyrosine -> Phosphate + L-Tyrosine in the periplasm. Phospho-L-tyrosine phosphatase (periplasmic), encoded by aphA.